Purine catabolism in Enterococcus faecalis T5
Subsystem of AGORA2 Enterococcus faecalis T5, a genome-scale metabolic model of Enterococcus faecalis T5, version 2.01. It holds 12 reactions and 11 genes.

- 5-amino-1-(5-phospho-D-ribosyl)imidazole-4-carboxylate + H+ → 5-amino-1-(5-phospho-D-ribosyl)imidazole + CO2 in the cytosol. 5aizc decarboxylase (EC 4.1.1.21), encoded by (purE [WMS_RS12080] and (purK [WMS_RS13850] or purK [WMS_RS12075])) or (purK [WMS_RS13850] or purK [WMS_RS12075]) or purE [WMS_RS12080].
- Adenosine + H2O + H+ → Inosine + Ammonium in the cytosol. Adenosine Deaminase (EC 3.5.4.4), encoded by add [WMS_RS04870].
- Inosine + phosphate ⇌ Hypoxanthine + alpha-D-Ribose 1-phosphate in the cytosol. Purine-Nucleoside Phosphorylase (Inosine) (EC 2.4.2.1, 2.4.2.15), encoded by WMS_RS04930 or deoD [WMS_RS04935].
- Deoxyinosine + phosphate ⇌ 2-Deoxy-D-ribose 1-phosphate + Hypoxanthine in the cytosol. Purine-Nucleoside Phosphorylase (Deoxyinosine) (EC 2.4.2.1, 2.4.2.4), encoded by deoD [WMS_RS04935] or WMS_RS04930.
- 2-deoxyadenosine + phosphate ⇌ 2-Deoxy-D-ribose 1-phosphate + Adenine in the cytosol. Purine-Nucleoside Phosphorylase (Deoxyadenosine) (EC 2.4.2.1), encoded by deoD [WMS_RS04935] or WMS_RS04930.
- Deoxyguanosine + phosphate ⇌ 2-Deoxy-D-ribose 1-phosphate + Guanine in the cytosol. Purine-Nucleoside Phosphorylase (Deoxyguanosine) (EC 2.4.2.1, 2.4.2.4), encoded by WMS_RS04930 or deoD [WMS_RS04935].
- Guanosine + phosphate ⇌ Guanine + alpha-D-Ribose 1-phosphate in the cytosol. Purine-Nucleoside Phosphorylase (Guanosine) (EC 2.4.2.1, 2.4.2.15), encoded by WMS_RS04930 or deoD [WMS_RS04935].
- Adenosine + H2O → Adenine + D-ribose in the cytosol. adenosine hydrolase (EC 3.2.2.8), encoded by rihC [WMS_RS12510].
- Allantoin + H2O → allantoate + H+ in the cytosol. allantoinase (EC 3.5.2.5), encoded by allB [WMS_RS16315].
- H2O + IMP → Inosine + phosphate in the cytosol. 5-Nucleotidase (IMP) (EC 3.1.3.5, 3.1.3.99), encoded by WMS_RS04570.
- 5-Phospho-alpha-D-ribose 1-diphosphate + Xanthine → Diphosphate + Xanthosine 5-phosphate in the cytosol. xanthine phosphoribosyltransferase (EC 2.4.2.22, 2.4.2.8), encoded by hpt [WMS_RS05290] or WMS_RS13865.
- H2O + NAD+ + Xanthine → H+ + NADH + Urate in the cytosol. Xanthine:NAD+ Oxidoreductase (EC 1.17.1.4), encoded by xdh [WMS_RS14660] and unknown gene and xdh [WMS_RS14660].

Genes: purE, purK, add, rihC, allB, WMS_RS04570, deoD, WMS_RS04930, hpt, WMS_RS13865, xdh